De Novo Triacylglycerol Biosynthesis TG(18:1(9Z)/22:6(4Z,7Z,10Z,13Z,16Z,19Z)/20:5(5Z,8Z,11Z,14Z,17Z)) (SMP0022563, PW023438)

Organism: Homo sapiens
Category: Metabolite Pathway / Metabolic

Description
A triglyceride (TG, triacylglycerol, TAG, or triacylglyceride) is an ester derived from glycerol and three fatty acids. Triglycerides are the main constituents of body fat in humans and other animals, as well as vegetable fat. They are also present in the blood to enable the bidirectional transference of adipose fat and blood glucose from the liver, and are a major component of human skin oils. (Wikipedia) De novo biosynthesis of triglycerides is also known as the phosphatidic acid pathway, and it is mainly associated with the liver and adipose tissue. All membrane-localized enzymes are coloured dark green in the image. First, dihydroxyacetone phosphate (or glycerone phosphate) from glycolysis is used by the cytosolic enzyme glycerol-3-phosphate dehydrogenase [NAD(+)] to synthesize sn-glycerol 3-phosphate. Second, the mitochondrial outer membrane enzyme glycerol-3-phosphate acyltransferase esterifies an acyl-group to the sn-1 position of sn-glycerol 3-phosphate to form 1-acyl-sn-glycerol 3-phosphate (lysophosphatidic acid or LPA). The next three steps are localized to the endoplasmic reticulum membrane. The enzyme 1-acyl-sn-glycerol-3-phosphate acyltransferase converts LPA into phosphatidic acid (1,2-diacyl-sn-glycerol 3-phosphate) by esterifying an acyl-group to the sn-2 position of the glycerol backbone. Next, magnesium-dependent phosphatidate phosphatase catalyzes the conversion of phosphatidic acid into diacylglycerol. Last, the enzyme diacylglycerol O-acyltransferase synthesizes triacylglycerol from diacylglycerol and a fatty acyl-CoA.

Reactions and transport
1. NADH + Dihydroxyacetone phosphate + Hydrogen Ion => NAD + Glycerol 3-phosphate; catalyst: Glycerol-3-phosphate dehydrogenase [NAD(+)], cytoplasmic (GPD1)
2. Oleoyl-CoA + Glycerol 3-phosphate => Coenzyme A + LPA(18:1(9Z)/0:0); catalyst: Glycerol-3-phosphate acyltransferase 1, mitochondrial (GPAM)
3. Docosahexaenoyl-CoA + LPA(18:1(9Z)/0:0) => Coenzyme A + PA(18:1(9Z)/22:6(4Z,7Z,10Z,13Z,16Z,19Z)); catalyst: 1-acyl-sn-glycerol-3-phosphate acyltransferase alpha (AGPAT1)
4. Water + PA(18:1(9Z)/22:6(4Z,7Z,10Z,13Z,16Z,19Z)) => DG(18:1(9Z)/22:6(4Z,7Z,10Z,13Z,16Z,19Z)/0:0) + Phosphate; catalyst: Phosphatidate phosphatase LPIN1 (LPIN1)
5. DG(18:1(9Z)/22:6(4Z,7Z,10Z,13Z,16Z,19Z)/0:0) + Eicosapentaenoyl-CoA => Coenzyme A + TG(18:1(9Z)/22:6(4Z,7Z,10Z,13Z,16Z,19Z)/20:5(5Z,8Z,11Z,14Z,17Z)); catalyst: Diacylglycerol O-acyltransferase 1 (DGAT1)

Linked pathways
Glycolysis via Dihydroxyacetone phosphate

Proteins
Glycerol-3-phosphate acyltransferase 1, mitochondrial (GPAM, Q9HCL2); Glycerol-3-phosphate dehydrogenase [NAD(+)], cytoplasmic (GPD1, P21695); 1-acyl-sn-glycerol-3-phosphate acyltransferase alpha (AGPAT1, Q99943); Diacylglycerol O-acyltransferase 1 (DGAT1, O75907); Phosphatidate phosphatase LPIN1 (LPIN1, Q14693)

Metabolites
Coenzyme A; DG(18:1(9Z)/22:6(4Z,7Z,10Z,13Z,16Z,19Z)/0:0); Dihydroxyacetone phosphate; Docosahexaenoyl-CoA; Eicosapentaenoyl-CoA; Glycerol 3-phosphate; Hydrogen Ion; LPA(18:1(9Z)/0:0); NAD; NADH; Oleoyl-CoA; PA(18:1(9Z)/22:6(4Z,7Z,10Z,13Z,16Z,19Z)); Phosphate; TG(18:1(9Z)/22:6(4Z,7Z,10Z,13Z,16Z,19Z)/20:5(5Z,8Z,11Z,14Z,17Z)); Water

References
PMID 18238778, PMID 21873652, PMID 16214399, PMID 8944226, PMID 24549054, PMID 7772607, PMID 14702039, PMID 17974005